D-galactose degradation I (Leloir pathway) in Streptococcus gallolyticus subsp. gallolyticus DSM 16831
Subsystem of Generated by homology with MetaCyc database (JunGeng/Microbiota-D3), a genome-scale metabolic model of Streptococcus gallolyticus subsp. gallolyticus DSM 16831. It holds 4 reactions and 5 genes.

1. mutarotase;galactose-1-epimerase;Aldose 1-epimerase;aldose-1-epimerase, EC 5.1.3.3
   beta-D-galactopyranose <=> alpha-D-galactopyranose  (system)
   Genes: WP_077495961.1

2. galactokinase, EC 2.7.1.6
   alpha-D-galactopyranose + ATP <=> ADP + alpha-D-galactose 1-phosphate + H+  (system)
   Genes: WP_074658407.1

3. UDP-glucose 4-epimerase;UDP-galactose 4-epimerase;UDP-D-glucose/UDP-D-galactose 4-epimerase;UDP-glucose-4-epimerase, EC 5.1.3.2
   UDP-alpha-D-glucose <=> UDP-alpha-D-galactose  (system)
   Genes: galE or WP_012961719.1

4. phosphoglucomutase;alpha-phosphoglucomutase, EC 5.4.2.2
   alpha-D-glucopyranose 1-phosphate <=> D-glucose-6-phosphate  (system)
   Genes: WP_077496883.1

Genes: WP_074658407.1, WP_077495961.1, galE, WP_012961719.1, WP_077496883.1